Lysine metabolism in an organism or community that the file does not name
Subsystem of SRR9222405.asm1 (Gibbons-Lab/2021_microbiome_course_data), a genome-scale metabolic model of an organism or community that the file does not name. It holds 5 reactions and 3 genes.
The model file names no subsystems; reactions are grouped by the subsystem or pathway that their identifiers have in BiGG, VMH, KEGG or MetaCyc, so a group may be only a fragment of its pathway.

reaction | equation | compartment | EC | gene rule | PMID
APTNAT: 5-aminopentanoate:2-oxoglutarate aminotransferase | 5-Aminopentanoate + 2-Oxoglutarate <=> L-Glutamate + 5-Oxopentanoate | cytosol | 2.6.1.48 | k141_193_537 | -
OXPTNDH: Glutarate-semialdehyde:NAD+ oxidoreductase | H2O + Nicotinamide adenine dinucleotide + 5-Oxopentanoate <=> Glutarate + 2 H+ + Nicotinamide adenine dinucleotide - reduced | cytosol | 1.2.1.20 | - | -
GLCOAS: Glutaryl-CoA synthetase | ATP + Coenzyme A + Glutarate => ADP + Glutaryl-CoA mitochondria + Phosphate | cytosol | 6.2.1.6 | k141_440_2 | -
GLCOASYNT: Glutaryl CoAdihydrolipoamide S succinyltransferase | S-Glutaryldihydrolipoamide + Coenzyme A <=> Dihydrolipoamide + Glutaryl-CoA mitochondria | cytosol | 2.3.1.61 | k141_473_67 | -
OXOADLR: 2 Oxoadipatelipoamde 2 oxidoreductase decarboxylating and acceptor succinylating | 2 Oxoadipate + H+ + Lipoamide => S-Glutaryldihydrolipoamide + CO2 | cytosol | 1.2.4.2 | k141_473_67 | -